One subsystem of Generated by homology with MetaCyc database (JunGeng/Microbiota-D3), a genome-scale metabolic model of Edwardsiella tarda: 4 reactions and 6 genes.

1. valine transaminase;L-valine:2-oxoglutarate aminotransferase;branched chain amino acid transaminase, EC 2.6.1.42
   2-oxoglutarate + L-valine ⇌ 3-methyl-2-oxobutanoate + L-glutamate  (system)
   Genes: K8O98_RS02410

2. pyruvate:pyruvate acetaldehydetransferase (decarboxylating);alpha-acetolactate synthase;(S)-2-acetolactate synthase, EC 2.2.1.6
   H+ + 2 pyruvate → (S)-2-acetolactate + CO2  (system)
   Genes: WP_005282601.1 or WP_005282602.1 or WP_128114584.1

3. (R)-2,3-dihydroxy-3-methylbutanoate isomeroreductase;(2R)-2,3-dihydroxy-3-methylbutanoate:NADP+ oxidoreductase (isomerizing), EC 1.1.1.86
   (S)-2-acetolactate + NADPH + H+ → (2R)-2,3-dihydroxy-3-methylbutanoate + NADP+  (system)
   Genes: WP_005290133.1

4. 2,3-dihydroxy-isovalerate dehydratase;(R)-2,3-dihydroxy-3-methylbutanoate dehydratase, EC 4.2.1.9
   (2R)-2,3-dihydroxy-3-methylbutanoate → 3-methyl-2-oxobutanoate + H2O  (system)
   Genes: WP_005297104.1

Subsystem: L-valine biosynthesis